Fatty acid metabolism - Porphyrobacter sp. ULC335
KEGG pathway poru01212
Organism: Porphyrobacter sp. ULC335 (Prokaryotes > Bacteria > Alphaproteobacteria > Porphyrobacter)
Derived from the reference map by orthology, which does not show that the pathway is active here.
Only part of this genome's gene assignments is listed here.
Class: Pathway map

Reactions:
Acetyl-[acyl-carrier protein] + Malonyl-[acyl-carrier protein] => Acetoacetyl-[acp]. Acetyl-[acyl-carrier protein] + Malonyl-[acyl-carrier protein] <=> Acetoacetyl-[acp] + CO2 + Acyl-carrier protein (R04355, EC 2.3.1.179). Catalysed by 3-oxoacyl-[acyl-carrier-protein] synthase II: fabF (KVF90_10025).
But-2-enoyl-[acyl-carrier protein] => Butyryl-[acp]. Butyryl-[acp] + NAD+ <=> But-2-enoyl-[acyl-carrier protein] + NADH + H+ (R04429, EC 1.3.1.9). Catalysed by enoyl-[acyl-carrier protein] reductase I: fabI (KVF90_02485).
But-2-enoyl-[acyl-carrier protein] => Butyryl-[acp]. Butyryl-[acp] + NADP+ <=> But-2-enoyl-[acyl-carrier protein] + NADPH + H+ (R04430, EC 1.3.1.10). Catalysed by enoyl-[acyl-carrier protein] reductase I: fabI.
Butyryl-[acp] + Malonyl-[acyl-carrier protein] => 3-Oxohexanoyl-[acp]. Butyryl-[acp] + Malonyl-[acyl-carrier protein] <=> 3-Oxohexanoyl-[acp] + CO2 + Acyl-carrier protein (R04952, EC 2.3.1.179). Catalysed by 3-oxoacyl-[acyl-carrier-protein] synthase II: fabF.
trans-Hex-2-enoyl-[acp] => Hexanoyl-[acp]. Hexanoyl-[acp] + NAD+ <=> trans-Hex-2-enoyl-[acp] + NADH + H+ (R04955, EC 1.3.1.9). Catalysed by enoyl-[acyl-carrier protein] reductase I: fabI.
trans-Hex-2-enoyl-[acp] => Hexanoyl-[acp]. Hexanoyl-[acp] + NADP+ <=> trans-Hex-2-enoyl-[acp] + NADPH + H+ (R04956, EC 1.3.1.10). Catalysed by enoyl-[acyl-carrier protein] reductase I: fabI.
Hexanoyl-[acp] + Malonyl-[acyl-carrier protein] => 3-Oxooctanoyl-[acp]. Hexanoyl-[acp] + Malonyl-[acyl-carrier protein] <=> 3-Oxooctanoyl-[acp] + CO2 + Acyl-carrier protein (R04957, EC 2.3.1.179). Catalysed by 3-oxoacyl-[acyl-carrier-protein] synthase II: fabF.
trans-Oct-2-enoyl-[acp] => Octanoyl-[acp]. Octanoyl-[acp] + NAD+ <=> trans-Oct-2-enoyl-[acp] + NADH + H+ (R04958, EC 1.3.1.9). Catalysed by enoyl-[acyl-carrier protein] reductase I: fabI.
trans-Oct-2-enoyl-[acp] => Octanoyl-[acp]. Octanoyl-[acp] + NADP+ <=> trans-Oct-2-enoyl-[acp] + NADPH + H+ (R04959, EC 1.3.1.10). Catalysed by enoyl-[acyl-carrier protein] reductase I: fabI.
Octanoyl-[acp] + Malonyl-[acyl-carrier protein] => 3-Oxodecanoyl-[acp]. Octanoyl-[acp] + Malonyl-[acyl-carrier protein] <=> 3-Oxodecanoyl-[acp] + CO2 + Acyl-carrier protein (R04960, EC 2.3.1.179). Catalysed by 3-oxoacyl-[acyl-carrier-protein] synthase II: fabF.
trans-Dec-2-enoyl-[acp] => Decanoyl-[acp]. Decanoyl-[acp] + NAD+ <=> trans-Dec-2-enoyl-[acp] + NADH + H+ (R04961, EC 1.3.1.9). Catalysed by enoyl-[acyl-carrier protein] reductase I: fabI.
trans-Dec-2-enoyl-[acp] => Decanoyl-[acp]. Decanoyl-[acp] + NADP+ <=> trans-Dec-2-enoyl-[acp] + NADPH + H+ (R04962, EC 1.3.1.10). Catalysed by enoyl-[acyl-carrier protein] reductase I: fabI.
Decanoyl-[acp] + Malonyl-[acyl-carrier protein] => 3-Oxododecanoyl-[acp]. Decanoyl-[acp] + Malonyl-[acyl-carrier protein] <=> 3-Oxododecanoyl-[acp] + CO2 + Acyl-carrier protein (R04963, EC 2.3.1.179). Catalysed by 3-oxoacyl-[acyl-carrier-protein] synthase II: fabF.
trans-Dodec-2-enoyl-[acp] => Dodecanoyl-[acyl-carrier protein]. Dodecanoyl-[acyl-carrier protein] + NAD+ <=> trans-Dodec-2-enoyl-[acp] + NADH + H+ (R04724, EC 1.3.1.9). Catalysed by enoyl-[acyl-carrier protein] reductase I: fabI.
trans-Dodec-2-enoyl-[acp] => Dodecanoyl-[acyl-carrier protein]. Dodecanoyl-[acyl-carrier protein] + NADP+ <=> trans-Dodec-2-enoyl-[acp] + NADPH + H+ (R04725, EC 1.3.1.10). Catalysed by enoyl-[acyl-carrier protein] reductase I: fabI.
Dodecanoyl-[acyl-carrier protein] + Malonyl-[acyl-carrier protein] => 3-Oxotetradecanoyl-[acp]. Dodecanoyl-[acyl-carrier protein] + Malonyl-[acyl-carrier protein] <=> 3-Oxotetradecanoyl-[acp] + CO2 + Acyl-carrier protein (R04726, EC 2.3.1.179). Catalysed by 3-oxoacyl-[acyl-carrier-protein] synthase II: fabF.
trans-Tetradec-2-enoyl-[acp] => Tetradecanoyl-[acp]. Tetradecanoyl-[acp] + NAD+ <=> trans-Tetradec-2-enoyl-[acp] + NADH + H+ (R04966, EC 1.3.1.9). Catalysed by enoyl-[acyl-carrier protein] reductase I: fabI.
trans-Tetradec-2-enoyl-[acp] => Tetradecanoyl-[acp]. Tetradecanoyl-[acp] + NADP+ <=> trans-Tetradec-2-enoyl-[acp] + NADPH + H+ (R04967, EC 1.3.1.10). Catalysed by enoyl-[acyl-carrier protein] reductase I: fabI.
Tetradecanoyl-[acp] + Malonyl-[acyl-carrier protein] => 3-Oxohexadecanoyl-[acp]. Tetradecanoyl-[acp] + Malonyl-[acyl-carrier protein] <=> 3-Oxohexadecanoyl-[acp] + CO2 + Acyl-carrier protein (R04968, EC 2.3.1.179). Catalysed by 3-oxoacyl-[acyl-carrier-protein] synthase II: fabF.
trans-Hexadec-2-enoyl-[acp] => Hexadecanoyl-[acp]. Hexadecanoyl-[acp] + NAD+ <=> trans-Hexadec-2-enoyl-[acp] + NADH + H+ (R04969, EC 1.3.1.9). Catalysed by enoyl-[acyl-carrier protein] reductase I: fabI.
trans-Hexadec-2-enoyl-[acp] => Hexadecanoyl-[acp]. Hexadecanoyl-[acp] + NADP+ <=> trans-Hexadec-2-enoyl-[acp] + NADPH + H+ (R04970, EC 1.3.1.10). Catalysed by enoyl-[acyl-carrier protein] reductase I: fabI.
Acetyl-CoA => Malonyl-CoA. ATP + Acetyl-CoA + HCO3- <=> ADP + Orthophosphate + Malonyl-CoA (R00742, EC 6.4.1.2). Catalysed by acetyl-CoA carboxylase, biotin carboxylase subunit: accC (KVF90_09450).
Hexadecanoyl-[acp] => 3-Oxostearoyl-[acp]. Hexadecanoyl-[acp] + Malonyl-[acyl-carrier protein] <=> 3-Oxostearoyl-[acp] + Acyl-carrier protein + CO2 (R07762, EC 2.3.1.179). Catalysed by 3-oxoacyl-[acyl-carrier-protein] synthase II: fabF.
(2E)-Octadecenoyl-[acp] => Octadecanoyl-[acyl-carrier protein]. (2E)-Octadecenoyl-[acp] + NADH + H+ <=> Octadecanoyl-[acyl-carrier protein] + NAD+ (R07765, EC 1.3.1.9). Catalysed by enoyl-[acyl-carrier protein] reductase I: fabI.
